Staphylococcus_warneri (ChildrenGutMicrobialGEMs): Ubiquinone and other terpenoid-quinone biosynthesis
Organism: Staphylococcus warneri
15 reactions.

1. Chorismate hydroxymutase (rxn01258), EC 5.4.4.2
   Chorismate ⇌ Isochorismate  (cytosol)
   KEGG R01717

2. 2-succinyl-5-enolpyruvyl-6-hydroxy-3-cyclohexene-1-carboxylate (rxn11702), EC 2.2.1.9
   H+ + Isochorismate + 2-Oxoglutarate → CO2 + 2-Succinyl-5-enolpyruvyl-6-hydroxy-3-cyclohexene-1-carboxylate  (cytosol)
   KEGG R08165

3. 2-succinyl-6-hydroxy-2,4-cyclohexadiene-1-carboxylate synthase (rxn11703), EC 4.2.99.20
   2-Succinyl-5-enolpyruvyl-6-hydroxy-3-cyclohexene-1-carboxylate → Pyruvate + SHCHC  (cytosol)
   Genes: unknown gene
   KEGG R08166

4. O-succinylbenzoate-CoA synthase (rxn02832), EC 4.2.1.-
   SHCHC → H2O + Succinylbenzoate  (cytosol)
   KEGG R04031

5. O-Succinylbenzoate:CoA ligase (AMP-forming) (rxn02831), EC 6.2.1.26
   H+ + ATP + CoA + Succinylbenzoate → AMP + PPi + Succinylbenzoyl-CoA  (cytosol)
   KEGG R04030

6. rxn05024, EC 4.1.3.36
   H+ + Succinylbenzoyl-CoA → H2O + 1,4-Dihydroxy-2-naphthoyl-CoA  (cytosol)
   KEGG R07263

7. L-Tyrosine:2-oxoglutarate aminotransferase (rxn00527), EC 2.6.1.1
   2-Oxoglutarate + L-Tyrosine ⇌ L-Glutamate + p-hydroxyphenylpyruvate  (cytosol)
   KEGG R00734

8. rxn03397, EC 2.1.1.-
   S-Adenosyl-L-methionine + 2-Octaprenyl-6-methoxy-1,4-benzoquinone → H+ + S-Adenosyl-homocysteine + 2-Octaprenyl-3-methyl-6-methoxy-1,4-benzoquinone  (cytosol)
   KEGG R04990

9. 2-Octaprenyl-3-methyl-6-methoxy-1,4-benzoquinone ,NADPH2:oxygen (rxn04139), EC 1.14.13.-
   NADPH + O2 + 2-Octaprenyl-3-methyl-6-methoxy-1,4-benzoquinone → H2O + NADP + 2-Octaprenyl-3-methyl-5-hydroxy-6-methoxy-1,4-benzoquinone  (cytosol)
   Genes: unknown gene
   KEGG R06146

10. 3-demethylubiquinone-9 3-o-methyltransferase (rxn11946), EC 2.1.1.64
   S-Adenosyl-L-methionine + 2-Octaprenyl-3-methyl-5-hydroxy-6-methoxy-1,4-benzoquinone → Ubiquinone-8 + S-Adenosyl-homocysteine  (cytosol)
   Genes: unknown gene
   KEGG R05614

11. rxn04673, EC 2.5.1.-
   1-4-Dihydroxy-2-naphthoate + Phytyl diphosphate → H+ + PPi + CO2 + Demethylphylloquinone  (cytosol)
   KEGG R06858

12. rxn04674, EC 2.1.1.-
   S-Adenosyl-L-methionine + Demethylphylloquinone → H+ + S-Adenosyl-homocysteine + Vitamin K1  (cytosol)
   KEGG R06859

13. 2-octaprenyl-6-hydroxyphenol methylase (rxn03395), EC 2.1.1.222
   S-Adenosyl-L-methionine + 2-Octaprenyl-6-hydroxyphenol → H+ + S-Adenosyl-homocysteine + 2-Octaprenyl-6-methoxyphenol  (cytosol)
   Genes: unknown gene
   KEGG R04988

14. Hydroxybenzoate octaprenyltransferase (rxn03893), EC 2.5.1.-
   Farnesylfarnesylgeraniol + 4-Hydroxybenzoate → PPi + 3-Octaprenyl-4-hydroxybenzoate  (cytosol)
   Genes: unknown gene
   KEGG R05615

15. Octaprenyl-hydroxybenzoate decarboxylase (rxn03393), EC 4.1.1.-
   H+ + 3-Octaprenyl-4-hydroxybenzoate → CO2 + 2-Octaprenylphenol  (cytosol)
   Genes: unknown gene
   KEGG R04986